A KEGG organism pathway
Organism: Candidatus Giovannonibacteria bacterium NC_groundwater_467_Ag_B-0.1um_47_26 (Prokaryotes > Bacteria > Bacteria incertae sedis > Bacteria candidate phyla)
Derived from the reference map by orthology, which does not show that the pathway is active here.
Only part of this genome's gene assignments is listed here.

Reactions:
  3-Phospho-D-glyceroyl phosphate <=> D-Glyceraldehyde 3-phosphate. D-Glyceraldehyde 3-phosphate + Orthophosphate + NAD+ <=> 3-Phospho-D-glyceroyl phosphate + NADH + H+ (R01061, EC 1.2.1.12). Catalysed by glyceraldehyde 3-phosphate dehydrogenase (phosphorylating): HYW15_02905.

Name of this pathway: Microbial metabolism in diverse environments - Candidatus Giovannonibacteria bacterium NC_groundwater_467_Ag_B-0.1um_47_26
KEGG pathway gbg01120
Class: Pathway map
